# Triacylglycerol Degradation TG(18:3(9Z,12Z,15Z)/18:1(9Z)/18:0) (SMP0013357, PW014221)

Organism: Arabidopsis thaliana
Category: Metabolic

## Description
In higher plants, the primary seed storage reserve is triacylglycerol rather than carbohydrates. Thus, triacylglycerol degradation is an important pathway from which plants obtain energy for growth. First, triacylglycerol lipase, an enzyme localized to the oil body (storage vacuole) membrane, catalyzes the conversion of a triglyceride into a 1,2-diglyceride. Second, the predicted enzyme diglyceride lipase (coloured orange in the image) is theorized to catalyze the conversion of a 1,2-diglyceride iinto a 2-acylglycerol. Third, a 2-acylglycerol is spontaneously converted into a 1-monoglyceride. Fourth, acylhydrolase catalyzes the conversion of a 1-monoglyceride into glycerol. Fifth, glycerol kinase catalyzes the conversion of glycerol into glycerol 3-phosphate. Sixth, glycerol-3-phosphate dehydrogenase (coloured dark green in the image), localized to the mitochondrial inner membrane, catalyzes the conversion of glycerol 3-phosphate into glycerone phosphate.

## Proteins
glycerol kinase (NHO1, Q9M8L4); acylhydrolase (DSEL, O49523); glycerol 3-phosphate transporter (?, Z0Z000); glycerol-3-phosphate dehydrogenase (SDP6, Q9SS48); diglyceride lipase (?, Z0Z000); triacylglycerol lipase (SDP1, Q9LZA6)

## Metabolites
Adenosine diphosphate; Adenosine triphosphate; Alpha-Linolenic acid; DG(18:3(9Z,12Z,15Z)/18:1(9Z)/0:0); Glycerol; Glycerol 3-phosphate; Glycerone phosphate; Hydrogen Ion; MG(0:0/18:1(9Z)/0:0); MG(18:1(9Z)/0:0/0:0); Oleic acid; Stearic acid; TG(18:3(9Z,12Z,15Z)/18:1(9Z)/18:0); Water; an electron-transfer quinone; electron-transfer quinol

## Reactions and transport
1. Water + TG(18:3(9Z,12Z,15Z)/18:1(9Z)/18:0) => DG(18:3(9Z,12Z,15Z)/18:1(9Z)/0:0) + Stearic acid + Hydrogen Ion; catalyst: triacylglycerol lipase (SDP1); EC 3.1.1.3
2. Water + DG(18:3(9Z,12Z,15Z)/18:1(9Z)/0:0) => Alpha-Linolenic acid + MG(0:0/18:1(9Z)/0:0) + Hydrogen Ion; catalyst: diglyceride lipase (?); EC 3.1.1.34/3.1.1.79
3. MG(0:0/18:1(9Z)/0:0) => MG(18:1(9Z)/0:0/0:0); spontaneous
4. Water + MG(18:1(9Z)/0:0/0:0) => Glycerol + Oleic acid + Hydrogen Ion; catalyst: acylhydrolase (DSEL); EC 3.1.1.23
5. Glycerol + Adenosine triphosphate <=> Adenosine diphosphate + Hydrogen Ion + Glycerol 3-phosphate; catalyst: glycerol kinase (NHO1); EC 2.7.1.30
6. Transport: Glycerol 3-phosphate [Cytosol] => Glycerol 3-phosphate [Mitochondrial Inner Membrane]; transporter: glycerol 3-phosphate transporter (?)
7. Glycerol 3-phosphate + an electron-transfer quinone => Glycerone phosphate + electron-transfer quinol; catalyst: glycerol-3-phosphate dehydrogenase (SDP6); EC 1.1.5.3

## Linked pathways
diacylglycerol and triacylglycerol biosynthesis via TG(18:3(9Z,12Z,15Z)/18:1(9Z)/18:0)

## References
PMID 22303259, PMID 21477884, PMID 14756771, PMID 12586344